One subsystem of Path2Models BMID000000141119, a genome-scale metabolic model of Geobacillus sp. (strain Y412MC52): 57 reactions and 99 genes.
The model assigns no subsystems; reactions are grouped by the KEGG pathway of their KEGG reaction, so a group may be only a fragment of its pathway. Arrows are two-way because the pipeline did not curate directions.

- H(+) + L-glutamine zwitterion + ADP + phosphate <-> NH4(+) + ATP + L-glutamate in the intracellular. L-Glutamate:ammonia ligase (ADP-forming) (EC 6.3.1.2), encoded by GYMC52_1242 or GYMC52_1608 or GYMC52_2088 or MetaCyc_GH52_1317_MONOMER or MetaCyc_GH52_1686_MONOMER.
- H2O + NAD(+) + L-glutamate <-> H(+) + NADH(2-) + NH4(+) + 2-oxoglutarate in the intracellular. L-glutamate:NAD+ oxidoreductase (deaminating) (EC 1.4.1.2, 1.4.1.3, 1.4.1.4), encoded by GYMC52_0167 or GYMC52_2217 or GYMC52_1340 or GYMC52_1352 or GYMC52_1353 or GYMC52_2154 or MetaCyc_GH52_2312_MONOMER.
- 2-oxoglutarate + N(2)-acetyl-L-ornithine zwitterion <-> 2-acetamido-5-oxopentanoate + L-glutamate in the intracellular. N2-Acetyl-L-ornithine:2-oxoglutarate aminotransferase (EC 2.6.1.11), encoded by GYMC52_0720 or MetaCyc_GH52_794_MONOMER or MetaCyc_GH52_1973_MONOMER.
- H(+) + N-acetyl-L-gamma-glutamyl phosphate(3-) + NADPH <-> 2-acetamido-5-oxopentanoate + NADP(+) + phosphate in the intracellular. N-acetyl-L-glutamate-5-semialdehyde:NADP+ 5-oxidoreductase (phosphrylating) (EC 1.2.1.38), encoded by GYMC52_0717 or MetaCyc_GH52_791_MONOMER.
- 2 H2O + (S)-1-pyrroline-5-carboxylate + NADP(+) <-> H(+) + NADPH + L-glutamate in the intracellular. (S)-1-pyrroline-5-carboxylate:NADP+ oxidoreductase (EC 1.5.1.12), encoded by GYMC52_0165 or MetaCyc_GH52_200_MONOMER.
- H2O + L-glutamine zwitterion <-> NH4(+) + L-glutamate in the intracellular. L-Glutamine amidohydrolase (EC 1.4.1.13, 1.4.7.1, 3.5.1.2, 3.5.1.38, 4.3.3.6, 6.3.5.4, 6.3.5.5), encoded by GYMC52_2088 or GYMC52_1242 or GYMC52_1608 or MetaCyc_GH52_795_MONOMER or MetaCyc_GH52_796_MONOMER or MetaCyc_GH52_896_MONOMER or MetaCyc_GH52_1118_MONOMER or MetaCyc_GH52_1119_MONOMER or MetaCyc_GH52_1429_MONOMER or MetaCyc_GH52_1644_MONOMER or MetaCyc_GH52_2310_MONOMER or MetaCyc_GH52_702_MONOMER or MetaCyc_GH52_1428_MONOMER or MetaCyc_GH52_2177_MONOMER.
- 2 H2O + (S)-1-pyrroline-5-carboxylate + NAD(+) <-> H(+) + NADH(2-) + L-glutamate in the intracellular. (S)-1-pyrroline-5-carboxylate:NAD+ oxidoreductase (EC 1.5.1.-, 1.5.1.12), encoded by GYMC52_0165.
- H(+) + CoA + N-acetyl-L-glutamate(2-) <-> acetyl-CoA(4-) + L-glutamate in the intracellular. acetyl-CoA:L-glutamate N-acetyltransferase (EC 2.1.4.1, 2.3.1.1), encoded by GYMC52_0718 or MetaCyc_GH52_792_MONOMER.
- L-ornithinium(1+) + N-acetyl-L-glutamate(2-) <-> N(2)-acetyl-L-ornithine zwitterion + L-glutamate in the intracellular. N2-Acetyl-L-ornithine:L-glutamate N-acetyltransferase (EC 2.3.1.35), encoded by GYMC52_0718 or MetaCyc_GH52_792_MONOMER.
- H2O + N(2)-acetyl-L-ornithine zwitterion <-> L-ornithinium(1+) + acetate in the intracellular. N2-Acetyl-L-ornithine amidohydrolase (EC 3.5.1.14, 3.5.1.16), encoded by GYMC52_0718 or MetaCyc_GH52_126_MONOMER.
- H(+) + L-citrulline zwitterion + phosphate <-> L-ornithinium(1+) + carbamoyl phosphate(2-) in the intracellular. Carbamoyl-phosphate:L-ornithine carbamoyltransferase (EC 2.1.3.3), encoded by GYMC52_0723 or MetaCyc_GH52_797_MONOMER.
- H2O + L-argininium(1+) <-> L-ornithinium(1+) + urea in the intracellular. L-Arginine amidinohydrolase (EC 3.5.3.1), encoded by GYMC52_0149 or MetaCyc_GH52_184_MONOMER.
- L-ornithinium(1+) + 2-oxoglutarate <-> L-glutamic 5-semialdehyde zwitterion + L-glutamate in the intracellular. L-Ornithine:2-oxo-acid aminotransferase (EC 2.6.1.13), encoded by GYMC52_0166.
- H2O + L-glutamic 5-semialdehyde zwitterion + NAD(+) <-> 2 H(+) + NADH(2-) + L-glutamate in the intracellular. L-Glutamate 5-semialdehyde:NAD+ oxidoreductase (EC 1.5.1.12), encoded by GYMC52_0165.
- 2-oxoglutarate + 4-hydroxy-L-glutamate(1-) <-> L-glutamate + D-4-hydroxy-2-oxoglutarate in the intracellular. L-erythro-4-hydroxyglutamate:2-oxoglutarate aminotransferase (EC 2.6.1.1, 2.6.1.23), encoded by GYMC52_2154 or GYMC52_0599.
- 4-hydroxy-L-glutamate(1-) + oxaloacetate <-> D-4-hydroxy-2-oxoglutarate + D-aspartate(1-) in the intracellular. D-Aspartate:2-oxoglutarate aminotransferase (EC 2.6.1.21), encoded by GYMC52_0599 or GYMC52_2154.
- pyruvate + glyoxylate <-> D-4-hydroxy-2-oxoglutarate in the intracellular. D-4-Hydroxy-2-oxoglutarate glyoxylate-lyase (EC 4.1.1.3, 4.1.2.14, 4.1.3.16), encoded by GYMC52_1833.
- ATP + L-glutamate <-> L-gamma-glutamyl phosphate(2-) + ADP in the intracellular. ATP:L-glutamate 5-phosphotransferase (EC 2.7.2.11), encoded by GYMC52_2002 or MetaCyc_GH52_2091_MONOMER.
- H(+) + L-gamma-glutamyl phosphate(2-) + NADPH <-> L-glutamic 5-semialdehyde zwitterion + NADP(+) + phosphate in the intracellular. L-glutamate-5-semialdehyde:NADP+ 5-oxidoreductase (phosphorylating) (EC 1.2.1.41), encoded by GYMC52_2003 or MetaCyc_GH52_2092_MONOMER.
- H(+) + H2O + (S)-1-pyrroline-5-carboxylate <-> L-glutamic 5-semialdehyde zwitterion in the intracellular. R03314, no gene assigned.
- 2 H(+) + (S)-1-pyrroline-5-carboxylate + NADPH <-> L-proline + NADP(+) in the intracellular. L-Proline:NADP+ 5-oxidoreductase (EC 1.5.1.2), encoded by GYMC52_2311 or GYMC52_3115 or MetaCyc_GH52_2406_MONOMER or MetaCyc_GH52_2646_MONOMER.
- H(+) + H(+) + NADPH + 1-pyrroline-3-hydroxy-5-carboxylate <-> NADP(+) + trans-4-hydroxy-L-proline zwitterion in the intracellular. trans-4-Hydroxy-L-proline:NADP+ 5-oxidoreductase (EC 1.5.1.12, 1.5.1.2), encoded by GYMC52_2311.
- H(+) + H(+) + NADH(2-) + 1-pyrroline-3-hydroxy-5-carboxylate <-> NAD(+) + trans-4-hydroxy-L-proline zwitterion in the intracellular. trans-4-Hydroxy-L-proline:NAD+ 5-oxidoreductase (EC 1.5.1.12, 1.5.1.2), encoded by GYMC52_2311.
- H(+) + FADH2 + 1-pyrroline-3-hydroxy-5-carboxylate <-> trans-4-hydroxy-L-proline zwitterion + FAD in the intracellular. trans-4-Hydroxy-L-proline:(acceptor) oxidoreductase (EC 1.5.-.-, 1.5.1.12, 1.5.99.8), encoded by GYMC52_2311.
- H(+) + H(+) + NADH(2-) + (S)-1-pyrroline-5-carboxylate <-> L-proline + NAD(+) in the intracellular. L-Proline:NAD+ 5-oxidoreductase (EC 1.5.1.2, 1.5.99.8), encoded by GYMC52_2311 or GYMC52_3115.
- 2 H2O + NAD(+) + 1-pyrroline-3-hydroxy-5-carboxylate <-> H(+) + NADH(2-) + 4-hydroxy-L-glutamate(1-) in the intracellular. L-1-Pyrroline-3-hydroxy-5-carboxylate:NAD+ oxidoreductase (EC 1.5.1.-, 1.5.1.12), encoded by GYMC52_0165 or MetaCyc_GH52_200_MONOMER.
- 2 H2O + NADP(+) + 1-pyrroline-3-hydroxy-5-carboxylate <-> H(+) + 4-hydroxy-L-glutamate(1-) + NADPH in the intracellular. L-1-Pyrroline-3-hydroxy-5-carboxylate:NADP+ oxidoreductase (EC 1.5.1.12), encoded by GYMC52_0165.
- H2O + L-4-hydroxyglutamate semialdehyde + NAD(+) <-> 2 H(+) + NADH(2-) + 4-hydroxy-L-glutamate(1-) in the intracellular. L-erythro-4-Hydroxyglutamate:NAD+ oxidoreductase (EC 1.5.1.12, 1.5.99.8), encoded by GYMC52_0165 or GYMC52_3115.
- H2O + 4-ammoniobutanal + NAD(+) <-> 2 H(+) + NADH(2-) + 4-aminobutanoate in the intracellular. 4-aminobutanal:NAD+ 1-oxidoreductase (EC 1.2.1.-, 1.2.1.19, 1.2.1.3), encoded by GYMC52_0375 or GYMC52_1435 or GYMC52_3326.
- H2O + 4-ammoniobutanal + NADP(+) <-> 2 H(+) + 4-aminobutanoate + NADPH in the intracellular. 4-Aminobutyraldehyde:NAD+ oxidoreductase (EC 1.2.1.3), encoded by GYMC52_0375 or GYMC52_1435 or GYMC52_3326.
- 2 H(+) + NADH(2-) + 4-acetamidobutanoate <-> 4-acetamidobutanal + H2O + NAD(+) in the intracellular. N4-Acetylaminobutanal:NAD+ oxidoreductase (EC 1.2.1.3), encoded by GYMC52_0375 or GYMC52_1435 or GYMC52_3326 or MetaCyc_GH52_211_MONOMER or MetaCyc_GH52_425_MONOMER or MetaCyc_GH52_1511_MONOMER or MetaCyc_GH52_1971_MONOMER or MetaCyc_GH52_1977_MONOMER or MetaCyc_GH52_2055_MONOMER or MetaCyc_GH52_2081_MONOMER or MetaCyc_GH52_2902_MONOMER or MetaCyc_GH52_3441_MONOMER.
- H(+) + NH4(+) + 4-acetamidobutanal + hydrogen peroxide <-> H(+) + N-acetylputrescinium + H2O + dioxygen in the intracellular. N-Acetylputrescine:oxygen oxidoreductase(deaminating)(flavin-containing) (EC 1.4.3.4), encoded by GYMC52_0272.
- H(+) + dioxygen + NADPH + L-argininium(1+) <-> H(+) + N(omega)-hydroxyarginine + H2O + NADP(+) in the intracellular. L-Arginine,NADPH:oxygen oxidoreductase (N-(omega)-hydroxyarginine-forming) (EC 1.14.13.165, 1.14.13.39), encoded by GYMC52_1640 or MetaCyc_GH52_1720_MONOMER or MetaCyc_GH52_2653_MONOMER.
- H(+) + 2 H2O + 2 L-citrulline zwitterion + 2 nitric oxide + NADP(+) <-> 2 H(+) + 2 N(omega)-hydroxyarginine + 2 dioxygen + NADPH in the intracellular. N-(omega)-Hydroxyarginine,NADPH:oxygen oxidoreductase (nitric-oxide-forming) (EC 1.14.13.165, 1.14.13.39), encoded by GYMC52_1640 or MetaCyc_GH52_1720_MONOMER or MetaCyc_GH52_2653_MONOMER.
- 4 H2O + 2 L-citrulline zwitterion + 2 nitric oxide + 3 NADP(+) <-> H(+) + 4 dioxygen + 3 NADPH + 2 L-argininium(1+) in the intracellular. L-Arginine,NADPH:oxygen oxidoreductase (nitric-oxide-forming) (EC 1.14.13.165, 1.14.13.39), encoded by GYMC52_1640 or MetaCyc_GH52_1720_MONOMER or MetaCyc_GH52_2653_MONOMER.
- L-argininium(1+) + fumarate(2-) <-> (N(omega)-L-arginino)succinate(1-) in the intracellular. 2-(Nomega-L-arginino)succinate arginine-lyase (fumarate-forming) (EC 4.3.2.1), encoded by GYMC52_2791 or MetaCyc_GH52_2885_MONOMER.
- H(+) + diphosphate(3-) + AMP + (N(omega)-L-arginino)succinate(1-) <-> L-citrulline zwitterion + ATP + L-aspartate(1-) in the intracellular. L-Citrulline:L-aspartate ligase (AMP-forming) (EC 6.3.4.5), encoded by GYMC52_2792 or MetaCyc_GH52_2886_MONOMER.
- H2O + L-argininium(1+) <-> NH4(+) + L-citrulline zwitterion in the intracellular. L-Arginine iminohydrolase (EC 3.5.3.15, 3.5.3.6), encoded by GYMC52_1640.
- 2 H(+) + urea + H2O <-> CO(2) + 2 NH4(+) in the intracellular. Urea amidohydrolase (EC 3.5.1.5), encoded by GYMC52_1901 or GYMC52_1902 or GYMC52_1903 or MetaCyc_GH52_1990_MONOMER or MetaCyc_GH52_1991_MONOMER or MetaCyc_GH52_1992_MONOMER.
- H(+) + S-adenosyl-L-methionine <-> CO(2) + S-adenosylmethioninaminium in the intracellular. S-adenosyl-L-methionine carboxy-lyase [(5-deoxy-5-adenosyl)(3-aminopropyl)methylsulfonium-forming] (EC 4.1.1.50), encoded by GYMC52_2761 or MetaCyc_GH52_2855_MONOMER.
- H(+) + spermidine(3+) + 5'-S-methyl-5'-thioadenosine <-> putrescine + S-adenosylmethioninaminium in the intracellular. S-adenosylmethioninamine:putrescine 3-aminopropyltransferase (EC 2.5.1.16), encoded by GYMC52_1676 or GYMC52_3493 or MetaCyc_GH52_1756_MONOMER or MetaCyc_GH52_3608_MONOMER.
- H(+) + 5'-S-methyl-5'-thioadenosine + spermine(4+) <-> spermidine(3+) + S-adenosylmethioninaminium in the intracellular. S-adenosylmethioninamine:spermidine 3-aminopropyltransferase (EC 2.5.1.16, 2.5.1.22), encoded by GYMC52_1676 or GYMC52_3493.
- H2O + agmatinium(2+) <-> urea + putrescine in the intracellular. Agmatine amidinohydrolase (EC 3.5.3.11), encoded by GYMC52_1887 or GYMC52_3492 or MetaCyc_GH52_1976_MONOMER or MetaCyc_GH52_3607_MONOMER.
- 2 H(+) + N-carbamoylputrescinium(1+) + H2O <-> putrescine + CO(2) + NH4(+) in the intracellular. N-Carbamoylputrescine amidohydrolase (EC 3.5.1.53), encoded by GYMC52_1339.
- H(+) + L-argininium(1+) <-> CO(2) + agmatinium(2+) in the intracellular. L-arginine carboxy-lyase (agmatine-forming) (EC 4.1.1.19), encoded by MetaCyc_GH52_1040_MONOMER.
- 3 H(+) + urea-1-carboxylate + H2O <-> 2 CO(2) + 2 NH4(+) in the intracellular. urea-1-carboxylate amidohydrolase (EC 3.5.1.54), encoded by MetaCyc_GH52_1538_MONOMER.
- 3 H(+) + carbamoyl phosphate(2-) + 2 ADP + phosphate <-> CO(2) + NH4(+) + H2O + 2 ATP in the intracellular. Carbon-dioxide:ammonia ligase (ADP-forming,carbamate-phosphorylating) (EC 6.3.4.16), encoded by MetaCyc_GH52_795_MONOMER or MetaCyc_GH52_796_MONOMER or MetaCyc_GH52_1118_MONOMER or MetaCyc_GH52_1119_MONOMER.
- 2 H(+) + carbamoyl phosphate(2-) + ADP <-> CO(2) + NH4(+) + ATP in the intracellular. ATP:carbamate phosphotransferase (EC 2.7.2.2), no gene assigned.
- H2O + 4-guanidiniumylbutanamide(1+) <-> 4-guanidinobutanoic acid zwitterion + NH4(+) in the intracellular. 4-Guanidinobutanamide amidohydrolase (EC 3.5.1.4), encoded by GYMC52_2250 or MetaCyc_GH52_326_MONOMER or MetaCyc_GH52_1390_MONOMER.
- L-ornithinium(1+) <-> L-proline + NH4(+) in the intracellular. L-ornithine ammonia-lyase (cyclizing; L-proline-forming) (EC 4.3.1.12), encoded by GYMC52_0835 or MetaCyc_GH52_910_MONOMER.
- H2O + NADP(+) + L-glutamate <-> H(+) + NH4(+) + 2-oxoglutarate + NADPH in the intracellular. L-Glutamate:NADP+ oxidoreductase (deaminating) (EC 1.4.1.13, 1.4.1.2, 1.4.1.3, 1.4.1.4), encoded by GYMC52_0167 or GYMC52_1340 or GYMC52_1352 or GYMC52_1353 or GYMC52_2154 or GYMC52_2217 or MetaCyc_GH52_1429_MONOMER.
- H(+) + AH2 + (S)-1-pyrroline-5-carboxylate <-> L-proline + an oxidized electron acceptor in the intracellular. L-proline:(acceptor) oxidoreductase (EC 1.5.99.8), encoded by GYMC52_3115 or GYMC52_2311 or MetaCyc_GH52_3227_MONOMER.
- H2O + creatine zwitterion <-> urea + sarcosine in the intracellular. Creatine amidinohydrolase (EC 3.5.3.3), no gene assigned.
- 2 H(+) + NADH(2-) + N-(3-carboxylatopropanoyl)-L-glutamate(3-) <-> N-succinyl-L-glutamic 5-semialdehyde(2-) + H2O + NAD(+) in the intracellular. N-succinyl-L-glutamate 5-semialdehyde:NAD+ oxidoreductase (EC 1.2.1.71), encoded by MetaCyc_GH52_211_MONOMER or MetaCyc_GH52_425_MONOMER or MetaCyc_GH52_1511_MONOMER or MetaCyc_GH52_1971_MONOMER or MetaCyc_GH52_1977_MONOMER or MetaCyc_GH52_2055_MONOMER or MetaCyc_GH52_2081_MONOMER or MetaCyc_GH52_2902_MONOMER or MetaCyc_GH52_3441_MONOMER.
- ATP + N-acetyl-L-glutamate(2-) <-> N-acetyl-L-gamma-glutamyl phosphate(3-) + ADP in the intracellular. ATP:N-acetyl-L-glutamate 5-phosphotransferase (EC 2.7.2.8), encoded by GYMC52_0719 or MetaCyc_GH52_793_MONOMER.
- 2 H(+) + N-carbamoylsarcosinate + ADP + phosphate <-> N-methylhydantoin + 2 H2O + ATP in the intracellular. N-Methylimidazolidine-2,4-dione amidohydrolase (ATP-hydrolysing) (EC 3.5.2.14), encoded by GYMC52_3624 or GYMC52_3625.
- creatinine + H2O <-> creatine zwitterion in the intracellular. Creatinine amidohydrolase (EC 3.5.2.10), encoded by GYMC52_2057 or MetaCyc_GH52_2146_MONOMER.

Subsystem: Arginine and proline metabolism